One subsystem of m1GEM (ssbio/Alveolar-Macrophage), a genome-scale metabolic model of Homo sapiens: 12 reactions and 11 genes.

1. MAR02259, EC 2.3.1.199
   H+ + heptadecanoyl-CoA + malonyl-CoA => 3-oxononadecanoyl-CoA + CO2 + CoA  (cytosol)
   Genes: ELOVL5 or ELOVL1 or ELOVL4 or ELOVL6 or ELOVL2
   Evidence: PMID 10479480

2. MAR02260, EC 1.1.1.330
   3-oxononadecanoyl-CoA + H+ + NADPH => 3-hydroxynonadecanoyl-CoA + NADP+  (cytosol)
   Genes: HSD17B12
   Evidence: PMID 10479480

3. MAR02261, EC 4.2.1.134
   3-hydroxynonadecanoyl-CoA => (2E)-nonadecenoyl-CoA + H2O  (cytosol)
   Genes: HACD3 or HIGD2A or HACD1 or HACD2
   Evidence: PMID 10479480

4. MAR02262, EC 1.3.1.93
   (2E)-nonadecenoyl-CoA + H+ + NADPH => NADP+ + nonadecanoyl-CoA  (cytosol)
   Genes: TECR
   Evidence: PMID 10479480

5. MAR02263, EC 2.3.1.199
   H+ + malonyl-CoA + nonadecanoyl-CoA => 3-oxoheneicosanoyl-CoA + CO2 + CoA  (cytosol)
   Genes: ELOVL5 or ELOVL1 or ELOVL4 or ELOVL6 or ELOVL2
   Evidence: PMID 10479480

6. MAR02264, EC 1.1.1.330
   3-oxoheneicosanoyl-CoA + H+ + NADPH => 3-hydroxyheneicosanoyl-CoA + NADP+  (cytosol)
   Genes: HSD17B12
   Evidence: PMID 10479480

7. MAR02265, EC 4.2.1.134
   3-hydroxyheneicosanoyl-CoA => (2E)-heneicosenoyl-CoA + H2O  (cytosol)
   Genes: HACD3 or HIGD2A or HACD1 or HACD2
   Evidence: PMID 10479480

8. MAR02266, EC 1.3.1.93
   (2E)-heneicosenoyl-CoA + H+ + NADPH => heneicosanoyl-CoA + NADP+  (cytosol)
   Genes: TECR
   Evidence: PMID 10479480

9. MAR02267, EC 2.3.1.199
   H+ + heneicosanoyl-CoA + malonyl-CoA => 3-oxotricosanoyl-CoA + CO2 + CoA  (cytosol)
   Genes: ELOVL5 or ELOVL1 or ELOVL4 or ELOVL6 or ELOVL2
   Evidence: PMID 10479480

10. MAR02268, EC 1.1.1.330
   3-oxotricosanoyl-CoA + H+ + NADPH => 3-hydroxytricosanoyl-CoA + NADP+  (cytosol)
   Genes: HSD17B12
   Evidence: PMID 10479480

11. MAR02269, EC 4.2.1.134
   3-hydroxytricosanoyl-CoA => (2E)-tricosenoyl-CoA + H2O  (cytosol)
   Genes: HACD3 or HIGD2A or HACD1 or HACD2
   Evidence: PMID 10479480

12. MAR02270, EC 1.3.1.93
   (2E)-tricosenoyl-CoA + H+ + NADPH => NADP+ + tricosanoyl-CoA  (cytosol)
   Genes: TECR
   Evidence: PMID 10479480

Genes: ELOVL5, ELOVL1, ELOVL4, ELOVL6, ELOVL2, HSD17B12, HACD3, HIGD2A, HACD1, HACD2, TECR

Subsystem: Fatty acid elongation (odd-chain)